# Sulfoquinovose metabolism - Devosia sp. D6-9
KEGG pathway devd00566
Organism: Devosia sp. D6-9 (Prokaryotes > Bacteria > Alphaproteobacteria > Devosia)
Projected from a reference pathway through KEGG orthologs, so not all of it need apply to this organism.
Only part of this genome's gene assignments is listed here.

Reactions
- UDP-glucose => UDP-6-sulfoquinovose. UDP-glucose + Sulfite <=> UDP-6-sulfoquinovose + H2O (R05775, EC 3.13.1.1). Catalysed by UDP-sulfoquinovose synthase: GHV40_11595.
- (2R)-3-Sulfolactate <=> 3-Sulfopyruvate. (2R)-3-Sulfolactate + NAD+ <=> 3-Sulfopyruvate + NADH + H+ (R07136, EC 1.1.1.37). Catalysed by malate dehydrogenase: mdh (GHV40_01435).
